One subsystem of Lreu_draft_3_refined_3 (Lactobacillus_reuteri_MM41A_GEM), a genome-scale metabolic model of Limosilactobacillus reuteri: 4 reactions and 8 genes.
The model file names no subsystems; reactions are grouped by the subsystem or pathway that their identifiers have in BiGG, VMH, KEGG or MetaCyc, so a group may be only a fragment of its pathway.

reaction | equation | compartment | EC | gene rule | PMID
Malic enzyme (NAD) | L-Malate + NAD+ → CO2 + NADH + Pyruvate | cytosol | 1.1.1.38, 1.1.1.39 | MBLCLPDI_01690 | -
Inorganic diphosphatase | H2O + Diphosphate → H+ + 2 Phosphate | cytosol | 3.6.1.1 | MBLCLPDI_00873 or (MBLCLPDI_00222 or b2744_missing or b4226_missing) | -
Inorganic triphosphatase | H2O + Inorganic triphosphate → H+ + Phosphate + Diphosphate | cytosol | 3.6.1.25 | (MBLCLPDI_00222 or b2744_missing) or (MBLCLPDI_00222 or MBLCLPDI_00367 or MBLCLPDI_00365) | -
phosphoenolpyruvate carboxykinase | ATP + Oxaloacetate → ADP + CO2 + Phosphoenolpyruvate | cytosol | 4.1.1.49 | MBLCLPDI_01450 | -

Subsystem: Anaplerotic Reactions